MetaCyc:GDP-mannose biosynthesis in an organism or community that the file does not name
Subsystem of Model Exported from COBRA Toolbox (emilpaulitz/PCM), a genome-scale metabolic model of an organism or community that the file does not name. It holds 7 reactions and 1 gene.

reaction | equation | compartment | EC | gene rule | PMID
D-mannose-6-phosphate aldose-ketose-isomerase | 2 H+, proton + D-Mannose 6-phosphate + 0.447799 prot_standard => D-Fructose 6-phosphate | chloroplast | 5.3.1.8 | - | -
D-mannose-6-phosphate aldose-ketose-isomerase (reversible) | D-Fructose 6-phosphate + 0.447799 prot_standard => 2 H+, proton + D-Mannose 6-phosphate | chloroplast | 5.3.1.8 | - | -
GTP:alpha-D-mannose-1-phosphate guanylyltransferase | H+, proton + D-Mannose 1-phosphate + Guanosine triphosphate + 0.447799 prot_standard => Diphosphate, Pyrophosphate + GDP-mannose | chloroplast | 2.7.7.13 | - | -
D-mannose 6-phosphate 1,6-phosphomutase | 2 H+, proton + D-Mannose 6-phosphate + 0.447799 prot_standard => D-Mannose 1-phosphate | chloroplast | 5.4.2.8 | - | -
D-mannose 6-phosphate 1,6-phosphomutase (reversible) | D-Mannose 1-phosphate + 0.447799 prot_standard => 2 H+, proton + D-Mannose 6-phosphate | chloroplast | 5.4.2.8 | - | -
alpha-D-Glucose 6-phosphate ketol-isomerase (reversible) | D-Fructose 6-phosphate + 0.0239154 prot_G01162 => alpha-D-Glucose 6-phosphate | chloroplast | 5.3.1.9 | ATTsu_0_4G31750 | -
alpha-D-Glucose 6-phosphate ketol-isomerase | alpha-D-Glucose 6-phosphate + 0.00466817 prot_G01162 => D-Fructose 6-phosphate | chloroplast | 5.3.1.9 | ATTsu_0_4G31750 | -